One subsystem of bin_169 (David-Lee86/min-com-choc), a genome-scale metabolic model of an organism or community that the file does not name: 7 reactions and 11 genes.

1. RXN-15122
   L-threonine -> (2Z)-2-aminobut-2-enoate + H2O + H+  (cytosol)

2. RXN-15121
   (2Z)-2-aminobut-2-enoate -> 2-iminobutanoate  (cytosol)

3. RXN-15123
   2-iminobutanoate + H2O + H+ -> 2-oxobutanoate + ammonium  (cytosol)
   Genes: (bin_169_contig54_10438_10830_-) or (bin_169_contig72_101145_101540_-) or (bin_169_contig52_113187_113573_-)

4. 2-aceto-2-hydroxy-butyrate synthase
   H+ + pyruvate + 2-oxobutanoate -> (S)-2-aceto-2-hydroxybutanoate + CO2  (cytosol)
   Genes: (bin_169_contig20_22459_22932_-) or (bin_169_contig20_20715_21206_-) or (bin_169_contig48_228378_230027_-) or (bin_169_contig48_228124_228381_-) or (bin_169_contig20_21209_22390_-)

5. ketol-acid reductoisomerase (2-Acetolactate)
   H+ + (S)-2-aceto-2-hydroxybutanoate + NADPH -> (R)-2,3-dihydroxy-3-methylpentanoate + NADP+  (cytosol)
   Genes: bin_169_contig48_221192_222760_-

6. 2,3-Dihydroxy-3-methylvalerate dehydratase
   (R)-2,3-dihydroxy-3-methylpentanoate -> (3S)-3-methyl-2-oxopentanoate + H2O  (cytosol)
   Genes: bin_169_contig48_225264_227114_-

7. L-Isoleucine:2-oxoglutarate aminotransferase
   L-glutamate + (3S)-3-methyl-2-oxopentanoate -> L-isoleucine + 2-oxoglutarate  (cytosol)
   Genes: bin_169_contig48_227176_228105_-

Genes: bin_169_contig48_227176_228105_-, bin_169_contig48_225264_227114_-, bin_169_contig48_221192_222760_-, bin_169_contig20_22459_22932_-, bin_169_contig20_20715_21206_-, bin_169_contig48_228378_230027_-, bin_169_contig48_228124_228381_-, bin_169_contig20_21209_22390_-, bin_169_contig54_10438_10830_-, bin_169_contig72_101145_101540_-, bin_169_contig52_113187_113573_-

Subsystem: L-isoleucine biosynthesis I (from threonine)